Path2Models BMID000000140320: Phenylpropanoid biosynthesis
Organism: Listeria monocytogenes serotype 1/2a (strain 08-5578)
2 reactions and 3 genes.
The model assigns no subsystems; reactions are grouped by the KEGG pathway of their KEGG reaction, so a group may be only a fragment of its pathway. Arrows are two-way because the pipeline did not curate directions.

reaction | equation | compartment | EC | gene rule | PMID
beta-D-Glucosyl-2-coumarinate glucohydrolase | H2O + cis-beta-D-glucosyl-2-hydroxycinnamate ⇌ cis-2-coumarate + D-glucopyranose | intracellular | 3.2.1.21 | LM5578_0078 or LM5578_0406 or LM5578_1929 | -
R04999 | H2O + coumarin ⇌ H(+) + cis-2-coumarate | intracellular | - | - | -